One subsystem of Path2Models BMID000000140607, a genome-scale metabolic model of Methanococcus vannielii (strain SB / ATCC 35089 / DSM 1224): 8 reactions and 9 genes.
The model assigns no subsystems; reactions are grouped by the KEGG pathway of their KEGG reaction, so a group may be only a fragment of its pathway. Arrows are two-way because the pipeline did not curate directions.

- 2 H(+) + 3 H2O + 3 NADP(+) + hydrogen selenide <-> 5 H(+) + selenous acid + 3 NADPH in the intracellular. Hydrogen selenide:NADP+ oxidoreductase (EC 1.8.1.2, 1.8.1.9), encoded by trxR. KEGG R03596.
- H2O + ATP + hydrogen selenide <-> H(+) + selenophosphate + AMP + phosphate in the intracellular. ATP:selenide, water phosphotransferase (EC 2.7.9.3), encoded by selD or MetaCyc_GI04_20_MONOMER. KEGG R03595.
- selenophosphate + H2O + O-Phosphoseryl-tRNA(Sec) <-> 2 phosphate + L-selenocysteinyl-tRNA(Sec) in the intracellular. selenophosphate:O-phospho-L-seryl-tRNA(Sec) selenium transferase (EC 2.9.1.2), encoded by spcS. KEGG R08224.
- H(+) + phosphate + L-selenocysteinyl-tRNA(Sec) <-> selenophosphate + L-seryl-tRNA(Sec) in the intracellular. selenophosphate:L-seryl-tRNASec selenium transferase (EC 2.9.1.1), encoded by MEVAN_RS06295 or MetaCyc_GI04_1260_MONOMER. KEGG R08219.
- ATP + L-seryl-tRNA(Sec) <-> O-Phosphoseryl-tRNA(Sec) + ADP in the intracellular. L-seryl-tRNA(Sec) kinase (EC 2.7.1.164), encoded by pstK. KEGG R08223.
- diphosphate(3-) + AMP + Sem-tRNA(Met) <-> L-selenomethionine + ATP + tRNA(Met) in the intracellular. Selenomethionine:tRNAMet ligase (AMP-forming) (EC 6.1.1.10), encoded by metG. KEGG R04773.
- 5 H(+) + L-selenomethionine + tetrahydropteroyltri-L-glutamate(4-) <-> 5 H(+) + selenohomocysteine + 5-methyltetrahydropteroyltri-L-glutamate(4-) in the intracellular. 5-methyltetrahydropteroyltri-L-glutamate:L-selenohomocysteine Se-methyltransferase (EC 2.1.1.13, 2.1.1.14), encoded by MEVAN_RS07175. KEGG R09365.
- 2 H2O + 2 NADP(+) + methylselenol <-> 2 H(+) + Methylselenic acid + 2 NADPH in the intracellular. methaneselenol:NADP+ oxidoreductase (EC 1.8.1.9), encoded by trxR. KEGG R09372.

Genes: trxR, selD, MetaCyc_GI04_20_MONOMER, metG, pstK, spcS, MEVAN_RS06295, MetaCyc_GI04_1260_MONOMER, MEVAN_RS07175

Subsystem: Selenocompound metabolism